Organism: Bos taurus
Category: Metabolite Pathway / Metabolic
Propagated by homology from SMP0022704

## Summary
A triglyceride (TG, triacylglycerol, TAG, or triacylglyceride) is an ester derived from glycerol and three fatty acids. Triglycerides are the main constituents of body fat in humans and other animals, as well as vegetable fat. They are also present in the blood to enable the bidirectional transference of adipose fat and blood glucose from the liver, and are a major component of human skin oils. (Wikipedia) De novo biosynthesis of triglycerides is also known as the phosphatidic acid pathway, and it is mainly associated with the liver and adipose tissue. All membrane-localized enzymes are coloured dark green in the image. First, dihydroxyacetone phosphate (or glycerone phosphate) from glycolysis is used by the cytosolic enzyme glycerol-3-phosphate dehydrogenase [NAD(+)] to synthesize sn-glycerol 3-phosphate. Second, the mitochondrial outer membrane enzyme glycerol-3-phosphate acyltransferase esterifies an acyl-group to the sn-1 position of sn-glycerol 3-phosphate to form 1-acyl-sn-glycerol 3-phosphate (lysophosphatidic acid or LPA). The next three steps are localized to the endoplasmic reticulum membrane. The enzyme 1-acyl-sn-glycerol-3-phosphate acyltransferase converts LPA into phosphatidic acid (1,2-diacyl-sn-glycerol 3-phosphate) by esterifying an acyl-group to the sn-2 position of the glycerol backbone. Next, magnesium-dependent phosphatidate phosphatase catalyzes the conversion of phosphatidic acid into diacylglycerol. Last, the enzyme diacylglycerol O-acyltransferase synthesizes triacylglycerol from diacylglycerol and a fatty acyl-CoA.

## Reactions among these elements
1. Dihydroxyacetone phosphate + NADH => Glycerol 3-phosphate + NAD; enzyme: Glycerol-3-phosphate dehydrogenase [NAD(+)], cytoplasmic (GPD1)
2. Gondoyl-CoA + Glycerol 3-phosphate => Coenzyme A + LysoPA(20:1(11Z)/0:0); enzyme: Glycerol-3-phosphate acyltransferase (GNPAT)
3. LysoPA(20:1(11Z)/0:0) + Palmitoleyl-CoA => Coenzyme A + PA(20:1(11Z)/16:1(9Z)); enzyme: 1-Acyl-sn-glycerol-3-phosphate acyltransferase
4. PA(20:1(11Z)/16:1(9Z)) + Water => DG(20:1(11Z)/16:1(9Z)/0:0) + Phosphate; enzyme: Phosphatidate phosphatase
5. DG(20:1(11Z)/16:1(9Z)/0:0) + Stearidonoyl-CoA => TG(20:1(11Z)/16:1(9Z)/18:4(6Z,9Z,12Z,15Z)) + Coenzyme A; enzyme: Diacylglycerol O-acyltransferase

## Proteins
Glycerol-3-phosphate dehydrogenase [NAD(+)], cytoplasmic (GPD1, Q5EA88)

## Metabolites
Coenzyme A; DG(20:1(11Z)/16:1(9Z)/0:0); Dihydroxyacetone phosphate; Glycerol 3-phosphate; Gondoyl-CoA; Hydrogen Ion; LysoPA(20:1(11Z)/0:0); NAD; NADH; PA(20:1(11Z)/16:1(9Z)); Palmitoleyl-CoA; Phosphate; Stearidonoyl-CoA; TG(20:1(11Z)/16:1(9Z)/18:4(6Z,9Z,12Z,15Z)); Water

## References
PMID 16305752, PMID 16276094, PMID 11860120, PMID 19393038, PMID 11827942, PMID 12077321

Pathway: De Novo Triacylglycerol Biosynthesis TG(20:1(11Z)/16:1(9Z)/18:4(6Z,9Z,12Z,15Z)) (SMP0155384)